AGORA 1.03 Dietzia cinnamea P4: Vitamin B6 metabolism
Organism: Dietzia cinnamea P4
10 reactions and 7 genes.

1. Erythrose 4-phosphate dehydrogenase (E4PD), EC 1.2.1.72
   D-Erythrose 4-phosphate + H2O + NAD+ <-> 4-Phospho-D-erythronate + 2 H+ + NADH  (cytosol)
   Genes: g.28335.CDS.1654

2. Pyridoxine biosynthesis glutamine amidotransferase (PLPS)
   Glyceraldehyde 3-phosphate + L-glutamine + D-ribulose 5-phosphate(2-) -> L-glutamate(1-) + 3 H2O + H+ + phosphate + Pyridoxal 5-phosphate  (cytosol)
   Genes: g.28335.CDS.180 or g.28335.CDS.484

3. O-Phospho-4-hydroxy-L-threonine:2-oxoglutarate aminotransferase (OHPBAT), EC 2.6.1.52
   L-glutamate(1-) + 2-Oxo-3-hydroxy-4-phosphobutanoate <-> 2-Oxoglutarate + O-Phospho-4-hydroxy-L-threonine  (cytosol)
   Genes: g.28335.CDS.1167

4. 4-Hydroxy-L-threonine synthase (4HTHRS), EC 4.2.3, 4.2.3.1
   H2O + O-Phospho-4-hydroxy-L-threonine -> 4-Hydroxy-L-threonine + phosphate  (cytosol)
   Genes: g.28335.CDS.1910

5. Pyridoxamine Kinase (PYDAMK), EC 2.7.1.35
   ATP + Pyridoxamine -> ADP + H+ + Pyridoxamine 5-phosphate  (cytosol)
   Genes: g.28335.CDS.1003

6. Pyridoxamine 5-Phosphate Oxidase (PYAM5POr)
   H2O + O2 + Pyridoxamine 5-phosphate -> Hydrogen peroxide + Ammonium + Pyridoxal 5-phosphate  (cytosol)
   Genes: g.28335.CDS.1788

7. Pyridoxal Kinase (PYDXK), EC 2.7.1.35
   ATP + Pyridoxal -> ADP + H+ + Pyridoxal 5-phosphate  (cytosol)
   Genes: g.28335.CDS.1003

8. Pyridoxine Kinase (PYDXNK), EC 2.7.1.35
   ATP + Pyridoxine -> ADP + H+ + Pyridoxine 5-phosphate  (cytosol)
   Genes: g.28335.CDS.1003

9. Pyridoxine 5-Phosphate Oxidase (PDX5PO)
   O2 + Pyridoxine 5-phosphate -> Hydrogen peroxide + Pyridoxal 5-phosphate  (cytosol)
   Genes: g.28335.CDS.1788

10. pyridoxine 5-phosphate oxidase (anaerboic (PDX5PO2)
   NAD+ + Pyridoxine 5-phosphate -> H+ + NADH + Pyridoxal 5-phosphate  (cytosol)